# Cardiolipin Biosynthesis CL(18:2(9Z,12Z)/16:1(9Z)/18:2(9Z,12Z)/18:4(6Z,9Z,12Z,15Z)) (SMP0656999)

Organism: Rattus norvegicus
Category: Metabolite Pathway / Metabolic
Propagated by homology from SMP02170

## Description
Cardiolipin (CL) is an important component of the inner mitochondrial membrane where it constitutes about 20% of the total lipid composition. It is essential for the optimal function of numerous enzymes that are involved in mitochondrial energy metabolism (Wikipedia). Cardiolipin biosynthesis occurs mainly in the mitochondria, but there also exists an alternative synthesis route for CDP-diacylglycerol that takes place in the endoplasmic reticulum. This second route may supplement this pathway. All membrane-localized enzymes are coloured dark green in the image. First, dihydroxyacetone phosphate (or glycerone phosphate) from glycolysis is used by the cytosolic enzyme glycerol-3-phosphate dehydrogenase [NAD(+)] to synthesize sn-glycerol 3-phosphate. Second, the mitochondrial outer membrane enzyme glycerol-3-phosphate acyltransferase esterifies an acyl-group to the sn-1 position of sn-glycerol 3-phosphate to form 1-acyl-sn-glycerol 3-phosphate (lysophosphatidic acid or LPA). Third, the enzyme 1-acyl-sn-glycerol-3-phosphate acyltransferase converts LPA into phosphatidic acid (PA or 1,2-diacyl-sn-glycerol 3-phosphate) by esterifying an acyl-group to the sn-2 position of the glycerol backbone. PA is then transferred to the inner mitochondrial membrane to continue cardiolipin synthesis. Fourth, magnesium-dependent phosphatidate cytidylyltransferase catalyzes the conversion of PA into CDP-diacylglycerol. Fifth, CDP-diacylglycerol--glycerol-3-phosphate 3-phosphatidyltransferase synthesizes phosphatidylglycerophosphate (PGP). Sixth, phosphatidylglycerophosphatase and protein-tyrosine phosphatase dephosphorylates PGP to form phosphatidylglycerol (PG). Last, cardiolipin synthase catalyzes the synthesis of cardiolipin by transferring a phosphatidyl group from a second CDP-diacylglycerol to PG. It requires a divalent metal cation cofactor.

## References
PMID 15057822, PMID 22673903, PMID 15489334, PMID 15632090